40520.94 (emmamglass/ProbioticsAndWomensHealth): Glycerophospholipid metabolism
Organism: Blautia obeum
15 reactions and 24 genes.
The model file names no subsystems; reactions are grouped by the subsystem or pathway that their identifiers have in BiGG, VMH, KEGG or MetaCyc, so a group may be only a fragment of its pathway.
The model names genes by KEGG entries, such as lbj:LBJ_1632. These are probably homologs, not this organism's own genes.

- ps_BS + H+ ⇌ Phosphatidylethanolamine + CO2 in the cytosol. Phsophatidyl-L-serine carboxy-lyase (EC 4.1.1.65), encoded by lbj:LBJ_1632 or lst:LSS_02669 or lbl:LBL_1850 or rum:CK1_33650.
- H2O + Phosphatidylethanolamine ⇌ Phosphoethanolamine + H+ + 1,2-Diacyl-sn-glycerol in the cytosol. Phosphatidylethanolamine Ethanolaminephosphohydrolase (EC 3.1.4.3), encoded by bhan:CGC63_01080.
- Phosphatidylglycerol + H2O ⇌ H+ + Glycerol-3-phosphate + 1,2-Diacyl-sn-glycerol in the cytosol. Phosphatidylglycerol cholinephosphohydrolase (EC 3.1.4.3), encoded by bhan:CGC63_01080.
- Glycerol-3-phosphate + CDP-diacylglycerol ⇌ Phosphatidylglycerophosphate + CMP + H+ in the cytosol. CDPdiacylglycerol:sn-glycerol-3-phosphate 3-phosphatidyltransferase (EC 2.7.8.5), encoded by rob:CK5_25400.
- CTP + Glycerol-3-phosphate ⇌ CDPglycerol + PPi in the cytosol. CTP:sn-glycerol-3-phosphate cytidylyltransferase (EC 2.7.7.39), encoded by bpro:PMF13cell1_04963.
- NAD + Glycerol-3-phosphate ⇌ NADH + H+ + Glycerone-phosphate in the cytosol. 1.1.1.8-RXN (EC 1.1.1.94), encoded by rob:CK5_28760.
- DL-Glyceryl 1-phosphate + NAD ⇌ NADH + H+ + Glycerone-phosphate in the cytosol. Sn-Glycerol-1-Phosphate:Nad 2-Oxidoreductase (EC 1.1.1.261), encoded by rob:CK5_09860.
- NADP + DL-Glyceryl 1-phosphate ⇌ NADPH + H+ + Glycerone-phosphate in the cytosol. Sn-Glycerol-1-Phosphate:Nadp 2-Oxidoreductase (EC 1.1.1.261), encoded by rob:CK5_09860.
- NADP + Glycerol-3-phosphate ⇌ NADPH + H+ + Glycerone-phosphate in the cytosol. Glycerol-3-Phosphate Dehydrogenase (Nad(P)+)-(Nadp) (EC 1.1.1.94), encoded by rob:CK5_28760.
- FAD + Glycerol-3-phosphate ⇌ Glycerone-phosphate + FADH2 in the cytosol. RXN-6841 (EC 1.1.5.3, 1.1.99.5), encoded by rob:CK5_24570.
- 2 Phosphatidylglycerol ⇌ Glycerol + Cardiolipin in the cytosol. cardiolipin synthase (EC 2.7.8.-), encoded by asl:Aeqsu_0779 or rob:CK5_10610 or anr:Ana3638_18280 or rob:CK5_16520 or rob:CK5_25480.
- CDP-diacylglycerol + Phosphatidylglycerol ⇌ Cardiolipin + CMP + H+ in the cytosol. Cdp-Diacylglycerol:Phosphatidylglycerol 3-Phosphatidyltransferase (EC 2.7.8.-), encoded by ere:EUBREC_3482 or lacy:A4V08_12295.
- Glycerophosphoethanolamine + H2O → Aminoethanol + H+ + Glycerol-3-phosphate in the cytosol. Glycerophosphodiester phosphodiesterase (Glycerophosphoethanolamine) (EC 3.1.4.2, 3.1.4.46), encoded by spv:SPH_2071 or bprl:CL2_23660 or bcf:bcf_13095 or acac:EYQ97_03840 or arf:AR1Y2_2897 or hao:PCC7418_0086.
- Glycerophosphocholine + H2O → Choline + H+ + Glycerol-3-phosphate in the cytosol. Sn-Glycero-3-Phosphocholine Glycerophosphohydrolase (EC 3.1.4.2, 3.1.4.46), encoded by spv:SPH_2071 or bprl:CL2_23660 or bcf:bcf_13095 or acac:EYQ97_03840 or arf:AR1Y2_2897 or hao:PCC7418_0086.
- CTP + 1,2-diacyl-sn-glycerol 3-phosphate ⇌ PPi + CDP-diacylglycerol in the cytosol. CTP:phosphatidate cytidyltransferase (EC 2.7.7.41), encoded by rob:CK5_30110.

Genes: lbj:LBJ_1632, lst:LSS_02669, lbl:LBL_1850, rum:CK1_33650, ere:EUBREC_3482, lacy:A4V08_12295, asl:Aeqsu_0779, rob:CK5_10610, anr:Ana3638_18280, rob:CK5_16520, rob:CK5_25480, spv:SPH_2071, bprl:CL2_23660, bcf:bcf_13095, acac:EYQ97_03840, arf:AR1Y2_2897, hao:PCC7418_0086, bhan:CGC63_01080, rob:CK5_25400, bpro:PMF13cell1_04963, rob:CK5_30110, rob:CK5_09860, rob:CK5_28760, rob:CK5_24570